One subsystem of Path2Models BMID000000140304, a genome-scale metabolic model of Granulibacter bethesdensis (strain ATCC BAA-1260 / CGDNIH1): 18 reactions and 22 genes.
The model assigns no subsystems; reactions are grouped by the KEGG pathway of their KEGG reaction, so a group may be only a fragment of its pathway. Arrows are two-way because the pipeline did not curate directions.

- sedoheptulose 7-phosphate(2-) ⇌ D-glycero-beta-D-manno-heptose 7-phosphate in the intracellular. D-glycero-beta-D-manno-heptose-7-phosphate aldose-ketose-isomerase (EC 5.3.1.28), encoded by GbCGDNIH1_1536.
- H(+) + D-glycero-beta-D-manno-heptose 1,7-bisphosphate + ADP ⇌ D-glycero-beta-D-manno-heptose 7-phosphate + ATP in the intracellular. ATP:D-glycero-beta-D-manno-heptose 7-phosphate 1-phosphotransferase (EC 2.7.1.167), encoded by GbCGDNIH1_0513.
- (KDO)2-(lauroyl)-lipid IVA + holo-[acyl-carrier protein] ⇌ a dodecanoyl-[acp] + (KDO)2-lipid IVA in the intracellular. R05146 (EC 2.3.1.-), encoded by GbCGDNIH1_2243 or MetaCyc_GHON_2293_MONOMER.
- H(+) + CMP + (KDO)2-lipid IVA ⇌ (KDO)-lipid IVA + CMP-3-deoxy-D-manno-octulosonate in the intracellular. CMP-3-deoxy-D-manno-oct-2-ulosonate:(KDO)-lipid IVA 3-deoxy-D-manno-oct-2-ulosonate transferase (EC 2.4.99.13), encoded by GbCGDNIH1_2245 or MetaCyc_GHON_2295_MONOMER.
- H(+) + diphosphate(3-) + CMP-3-deoxy-D-manno-octulosonate ⇌ CTP(3-) + 3-deoxy-D-manno-octulosonate in the intracellular. CTP:3-deoxy-D-manno-octulosonate cytidylyltransferase (EC 2.7.7.38), encoded by GbCGDNIH1_1993 or MetaCyc_GHON_2042_MONOMER.
- phosphate + 3-deoxy-D-manno-octulosonate ⇌ 8-phosphonato-3-deoxy-D-manno-oct-2-ulosonate(3-) + H2O in the intracellular. 3-Deoxy-D-manno-octulosonate-8-phosphate 8-phosphohydrolase (EC 3.1.3.45), no gene assigned.
- D-arabinose 5-phosphate + H2O + phosphoenolpyruvate ⇌ 8-phosphonato-3-deoxy-D-manno-oct-2-ulosonate(3-) + phosphate in the intracellular. phosphoenolpyruvate:D-arabinose-5-phosphate C-(1-carboxyvinyl)transferase (phosphate-hydrolysing, 2-carboxy-2-oxoethyl-forming) (EC 2.5.1.55, 4.1.2.16), encoded by GbCGDNIH1_0829 or MetaCyc_GHON_850_MONOMER.
- H(+) + (KDO)-lipid IVA + CMP ⇌ lipid IVA(4-) + CMP-3-deoxy-D-manno-octulosonate in the intracellular. CMP-3-deoxy-D-manno-oct-2-ulosonate:lipid IVA 3-deoxy-D-manno-oct-2-ulosonate transferase (EC 2.4.99.12), encoded by GbCGDNIH1_2245 or MetaCyc_GHON_2295_MONOMER.
- H(+) + lipid IVA(4-) + ADP ⇌ lipid A disaccharide + ATP in the intracellular. ATP:2,3,2',3'-tetrakis(3-hydroxytetradecanoyl)-D-glucosaminyl-beta-D-1,6-glucosaminyl-alpha-phosphate 4-O'-phosphotransferase (EC 2.7.1.130), encoded by GbCGDNIH1_2244 or MetaCyc_GHON_2294_MONOMER.
- H(+) + lipid A disaccharide + UDP ⇌ UDP-2,3-bis(3-hydroxytetradecanoyl)-D-glucosamine(2-) + lipid X(2-) in the intracellular. UDP-2,3-bis(3-hydroxytetradecanoyl)glucosamine:2,3-bis-(3-hydroxytetradecanoyl)-alpha-D-glucosaminyl-1-phosphate 2,3-bis(3-hydroxytetradecanoyl)-glucosaminyltransferase (EC 2.4.1.182), encoded by GbCGDNIH1_1441 or MetaCyc_GHON_1478_MONOMER.
- 2 H(+) + lipid X(2-) + UMP(2-) ⇌ UDP-2,3-bis(3-hydroxytetradecanoyl)-D-glucosamine(2-) + H2O in the intracellular. UDP-2,3-bis[(3R)-3-hydroxymyristoyl]-alpha-D-glucosamine 2,3-bis[(3R)-3-hydroxymyristoyl]-beta-D-glucosaminyl 1-phosphate phosphohydrolase (EC 3.6.1.54), encoded by MetaCyc_GHON_2298_MONOMER.
- UDP-2,3-bis(3-hydroxytetradecanoyl)-D-glucosamine(2-) + holo-[acyl-carrier protein] ⇌ (3R)-3-Hydroxytetradecanoyl-[acyl-carrier protein] + UDP-3-O-[(3R)-3-hydroxytetradecanoyl]-D-glucosamine(1-) in the intracellular. (3R)-3-hydroxymyristoyl-[acyl-carrier protein]:UDP-3-O-[(3R)-3-hydroxymyristoyl]-alpha-D-glucosamine N-acetyltransferase (EC 2.3.1.191), encoded by GbCGDNIH1_0942.
- UDP-3-O-[(3R)-3-hydroxytetradecanoyl]-N-acetyl-alpha-D-glucosamine + holo-[acyl-carrier protein] ⇌ (3R)-3-Hydroxytetradecanoyl-[acyl-carrier protein] + UDP-N-acetyl-alpha-D-glucosamine(2-) in the intracellular. (R)-3-Hydroxytetradecanoly-[acyl-carrier-protein]:UDP-N-acetyl-glucosamine 3-O-(3-hydroxytetradecanoyl)transferase (EC 2.3.1.129), encoded by GbCGDNIH1_0944.
- H2O + UDP-3-O-[(3R)-3-hydroxytetradecanoyl]-N-acetyl-alpha-D-glucosamine ⇌ UDP-3-O-[(3R)-3-hydroxytetradecanoyl]-D-glucosamine(1-) + acetate in the intracellular. UDP-3-O-[(3R)-3-hydroxymyristoyl]-N-acetylglucosamine amidohydrolase (EC 3.5.1.108), encoded by GbCGDNIH1_0422 or MetaCyc_GHON_433_MONOMER.
- sedoheptulose 7-phosphate(2-) ⇌ D-glycero-alpha-D-manno-heptose 7-phosphate in the intracellular. D-glycero-alpha-D-manno-heptose 7-phosphate aldose-ketose-isomerase (EC 5.3.1.28), encoded by GbCGDNIH1_1536.
- D-glycero-beta-D-manno-heptose 1,7-bisphosphate + H2O ⇌ D-glycero-beta-D-manno-heptose 1-phosphate + phosphate in the intracellular. D-glycero-beta-D-manno-heptose 1,7-bisphosphate 7-phosphohydrolase (EC 3.1.3.82), no gene assigned.
- H(+) + D-glycero-beta-D-manno-heptose 1-phosphate + ATP ⇌ diphosphate(3-) + ADP-D-glycero-D-manno-heptose(2-) in the intracellular. ATP:D-glycero-beta-D-manno-heptose 1-phosphate adenylyltransferase (EC 2.7.7.70), encoded by GbCGDNIH1_0513 or MetaCyc_GHON_524_MONOMER.
- ADP-D-glycero-D-manno-heptose(2-) ⇌ ADP-L-glycero-beta-D-manno-heptose in the intracellular. ADP-D-glycero-D-manno-heptose 6-epimerase (EC 5.1.3.20), encoded by GbCGDNIH1_1533 or MetaCyc_GHON_1571_MONOMER.

Genes: GbCGDNIH1_1993, MetaCyc_GHON_2042_MONOMER, GbCGDNIH1_2244, MetaCyc_GHON_2294_MONOMER, GbCGDNIH1_1441, MetaCyc_GHON_1478_MONOMER, GbCGDNIH1_1536, GbCGDNIH1_0513, MetaCyc_GHON_524_MONOMER, GbCGDNIH1_2243, MetaCyc_GHON_2293_MONOMER, GbCGDNIH1_2245, MetaCyc_GHON_2295_MONOMER, GbCGDNIH1_1533, MetaCyc_GHON_1571_MONOMER, GbCGDNIH1_0829, MetaCyc_GHON_850_MONOMER, GbCGDNIH1_0942, GbCGDNIH1_0422, MetaCyc_GHON_433_MONOMER, GbCGDNIH1_0944, MetaCyc_GHON_2298_MONOMER

Subsystem: Lipopolysaccharide biosynthesis